Path2Models BMID000000140532: Propanoate metabolism
Organism: Beijerinckia indica subsp. indica (strain ATCC 9039 / DSM 1715 / NCIB 8712)
22 reactions and 27 genes.
The model assigns no subsystems; reactions are grouped by the KEGG pathway of their KEGG reaction, so a group may be only a fragment of its pathway. Arrows are two-way because the pipeline did not curate directions.

1. Acetoacetate carboxy-lyase (acetone-forming), EC 4.1.1.4
   H(+) + acetoacetate <-> CO(2) + acetone  (intracellular)
   Genes: Bind_1938 or Bind_2695
   KEGG R01366

2. (S)-Methylmalonate semialdehyde:NAD+ oxidoreductase (CoA-propanoylating), EC 1.2.1.27
   CoA + NAD(+) + (S)-methylmalonate semialdehyde <-> NADH(2-) + CO(2) + propionyl-CoA(4-)  (intracellular)
   Genes: Bind_0175 or Bind_0618
   KEGG R00935

3. malonyl-CoA carboxy-lyase (acetyl-CoA-forming), EC 4.1.1.9
   H(+) + malonyl-CoA(5-) <-> CO(2) + acetyl-CoA(4-)  (intracellular)
   Genes: Bind_0536
   KEGG R00233

4. Acetyl-CoA:acetyl-CoA C-acetyltransferase, EC 2.3.1.16, 2.3.1.9
   CoA + acetoacetyl-CoA(4-) <-> 2 acetyl-CoA(4-)  (intracellular)
   Genes: Bind_0427 or Bind_3058
   KEGG R00238

5. 3-Oxopropanoate:NAD+ oxidoreductase (decarboxylating, CoA-acetylating), EC 1.2.1.-, 1.2.1.18, 1.2.1.27
   CoA + 3-oxopropanoate + NAD(+) <-> NADH(2-) + CO(2) + acetyl-CoA(4-)  (intracellular)
   Genes: Bind_0175 or Bind_0618
   KEGG R00705

6. 3-Oxopropanoate:NADP+ oxidoreductase (decarboxylating, CoA-acetylating), EC 1.2.1.-, 1.2.1.18
   CO(2) + acetyl-CoA(4-) + NADPH <-> CoA + 3-oxopropanoate + NADP(+)  (intracellular)
   Genes: Bind_0175 or Bind_0618
   KEGG R00706

7. L-Alanine:3-oxopropanoate aminotransferase, EC 2.6.1.18
   3-oxopropanoate + L-alanine zwitterion <-> beta-alanine zwitterion + pyruvate  (intracellular)
   Genes: Bind_1242
   KEGG R00907

8. beta-alanine:2-oxoglutarate aminotransferase, EC 2.6.1.19, 2.6.1.55
   3-oxopropanoate + L-glutamate <-> beta-alanine zwitterion + 2-oxoglutarate  (intracellular)
   Genes: Bind_1242
   KEGG R00908

9. 3-oxopropanoate:NADP+ oxidoreductase (CoA-malonylating), EC 1.2.1.-, 1.2.1.18, 1.2.1.75
   H(+) + malonyl-CoA(5-) + NADPH <-> CoA + 3-oxopropanoate + NADP(+)  (intracellular)
   Genes: Bind_0175 or Bind_0618
   KEGG R00740

10. Acetyl-CoA:carbon-dioxide ligase (ADP-forming), EC 6.4.1.2
   H(+) + malonyl-CoA(5-) + ADP + phosphate <-> acetyl-CoA(4-) + ATP + bicarbonate  (intracellular)
   Genes: Bind_1338 or Bind_1339 or Bind_1987 or Bind_2918 or Bind_3891
   KEGG R00742

11. Propanoyl-CoA:carbon-dioxide ligase (ADP-forming), EC 6.4.1.3
   H(+) + (S)-methylmalonyl-CoA(5-) + ADP + phosphate <-> ATP + bicarbonate + propionyl-CoA(4-)  (intracellular)
   Genes: Bind_1317 or Bind_1318
   KEGG R01859

12. propanoyl-CoA:phosphate propanoyltransferase, EC 2.3.1.8, 2.3.1.n10
   CoA + propanoyl phosphate <-> propionyl-CoA(4-) + phosphate  (intracellular)
   Genes: Bind_2202 or Bind_2453
   KEGG R00921

13. Propionyladenylate:CoA propionyltransferase, EC 6.2.1.1, 6.2.1.17
   H(+) + AMP + propionyl-CoA(4-) <-> CoA + propanoyl-AMP(1-)  (intracellular)
   Genes: Bind_0613 or Bind_0053
   KEGG R00926

14. ATP:propanoate adenylyltransferase, EC 2.8.3.1, 6.2.1.1, 6.2.1.17
   H(+) + ATP + propionate <-> diphosphate(3-) + propanoyl-AMP(1-)  (intracellular)
   Genes: Bind_0613 or Bind_0053
   KEGG R01354

15. Acetoacetyl-CoA:acetate CoA-transferase, EC 2.8.3.8
   acetoacetate + acetyl-CoA(4-) <-> acetoacetyl-CoA(4-) + acetate  (intracellular)
   Genes: Bind_3273
   KEGG R01359

16. 3-Oxopropanoate:NAD+ oxidoreductase (decarboxylating, CoA-acetylating), EC 1.2.1.18
   H(+) + NADH(2-) + (R)-methylmalonyl-CoA(5-) <-> CoA + NAD(+) + (S)-methylmalonate semialdehyde  (intracellular)
   Genes: Bind_0175 or Bind_0618
   KEGG R03381

17. 3-Hydroxypropionyl-CoA hydro-lyase, EC 4.2.1.116, 4.2.1.17
   H2O + acryloyl-CoA(4-) <-> 3-hydroxypropanoyl-CoA(4-)  (intracellular)
   Genes: Bind_0616
   KEGG R03045

18. ATP:propanoate phosphotransferase, EC 2.7.2.1, 2.7.2.15
   ATP + propionate <-> propanoyl phosphate + ADP  (intracellular)
   Genes: Bind_0199
   KEGG R01353

19. Succinate:CoA ligase (ADP-forming), EC 6.2.1.4, 6.2.1.5
   ADP + phosphate + succinyl-CoA(5-) <-> CoA + succinate(2-) + ATP  (intracellular)
   Genes: Bind_3605 or Bind_3606
   KEGG R00405

20. Succinate:CoA ligase (GDP-forming), EC 6.2.1.4
   H(+) + CoA + succinate(2-) + GTP <-> GDP(2-) + phosphate + succinyl-CoA(5-)  (intracellular)
   Genes: Bind_3605 or Bind_3606
   KEGG R00432

21. (R)-Methylmalonyl-CoA CoA-carbonylmutase, EC 5.4.99.2
   succinyl-CoA(5-) <-> (R)-methylmalonyl-CoA(5-)  (intracellular)
   Genes: Bind_2199 or Bind_2200
   KEGG R00833

22. Methylmalonyl-CoA epimerase, EC 5.1.99.1
   (R)-methylmalonyl-CoA(5-) <-> (S)-methylmalonyl-CoA(5-)  (intracellular)
   Genes: Bind_2198
   KEGG R02765

Genes: Bind_3605, Bind_3606, Bind_0427, Bind_3058, Bind_1938, Bind_2695, Bind_2199, Bind_2200, Bind_2198, Bind_1317, Bind_1318, Bind_0175, Bind_0618, Bind_0616, Bind_0536, Bind_1242, Bind_1338, Bind_1339, Bind_1987, Bind_2918, Bind_3891, Bind_2202, Bind_2453, Bind_0613, Bind_0053, Bind_0199, Bind_3273